Cardiolipin Biosynthesis CL(a-13:0/i-14:0/i-12:0/i-12:0)[rac] (PW591745)

Organism: Bos taurus
Category: Metabolic
Propagated by homology from PW398154

Description
Cardiolipin (CL) is an important component of the inner mitochondrial membrane where it constitutes about 20% of the total lipid composition. It is essential for the optimal function of numerous enzymes that are involved in mitochondrial energy metabolism (Wikipedia). Cardiolipin biosynthesis occurs mainly in the mitochondria, but there also exists an alternative synthesis route for CDP-diacylglycerol that takes place in the endoplasmic reticulum. This second route may supplement this pathway. All membrane-localized enzymes are coloured dark green in the image. First, dihydroxyacetone phosphate (or glycerone phosphate) from glycolysis is used by the cytosolic enzyme glycerol-3-phosphate dehydrogenase [NAD(+)] to synthesize sn-glycerol 3-phosphate. Second, the mitochondrial outer membrane enzyme glycerol-3-phosphate acyltransferase esterifies an acyl-group to the sn-1 position of sn-glycerol 3-phosphate to form 1-acyl-sn-glycerol 3-phosphate (lysophosphatidic acid or LPA). Third, the enzyme 1-acyl-sn-glycerol-3-phosphate acyltransferase converts LPA into phosphatidic acid (PA or 1,2-diacyl-sn-glycerol 3-phosphate) by esterifying an acyl-group to the sn-2 position of the glycerol backbone. PA is then transferred to the inner mitochondrial membrane to continue cardiolipin synthesis. Fourth, magnesium-dependent phosphatidate cytidylyltransferase catalyzes the conversion of PA into CDP-diacylglycerol. Fifth, CDP-diacylglycerol--glycerol-3-phosphate 3-phosphatidyltransferase synthesizes phosphatidylglycerophosphate (PGP). Sixth, phosphatidylglycerophosphatase and protein-tyrosine phosphatase dephosphorylates PGP to form phosphatidylglycerol (PG). Last, cardiolipin synthase catalyzes the synthesis of cardiolipin by transferring a phosphatidyl group from a second CDP-diacylglycerol to PG. It requires a divalent metal cation cofactor.

Reactions among these elements
1. Dihydroxyacetone phosphate + NADH => Glycerol 3-phosphate + NAD; enzyme: Glycerol-3-phosphate dehydrogenase [NAD(+)], cytoplasmic (GPD1)
2. Anteisotridecanoyl-CoA + Glycerol 3-phosphate => Coenzyme A + LysoPA(a-13:0/0:0); enzyme: Glycerol-3-phosphate acyltransferase
3. LysoPA(a-13:0/0:0) + Isotetradecanoyl-CoA => PA(a-13:0/i-14:0) + Coenzyme A; enzyme: 1-Acyl-sn-glycerol-3-phosphate acyltransferase epsilon
4. Cytidine triphosphate + PA(a-13:0/i-14:0) => Pyrophosphate + CDP-DG(a-13:0/i-14:0); enzyme: Phosphatidate cytidylyltransferase 2
5. CDP-DG(a-13:0/i-14:0) + Glycerol 3-phosphate => PGP(a-13:0/i-14:0) + Cytidine monophosphate; enzyme: CDP-diacylglycerol--glycerol-3-phosphate 3-phosphatidyltransferase, mitochondrial

Proteins
Glycerol-3-phosphate dehydrogenase [NAD(+)], cytoplasmic (GPD1, Q5EA88); Glycerol-3-phosphate dehydrogenase [NAD(+)], cytoplasmic (GPD1, Q2HJE6); Phosphatidate cytidylyltransferase 2 (CDS2, A0JNC1); CDP-diacylglycerol--glycerol-3-phosphate 3-phosphatidyltransferase, mitochondrial (PGS1, Q2KJ28); Glycerol-3-phosphate acyltransferase; 1-Acyl-sn-glycerol-3-phosphate acyltransferase epsilon; Phosphatidylglycerophosphatase and protein-tyrosine phosphatase 1; Cardiolipin synthase

Genes in the diagram
GPAM, AGPAT4, PTPMT1, CRLS1

Metabolites
Anteisotridecanoyl-CoA; CDP-DG(a-13:0/i-14:0); CDP-DG(i-12:0/i-12:0); Coenzyme A; Cytidine monophosphate; Cytidine triphosphate; Dihydroxyacetone phosphate; Glycerol 3-phosphate; Hydrogen Ion; Isotetradecanoyl-CoA; LysoPA(a-13:0/0:0); NAD; NADH; PA(a-13:0/i-14:0); PG(16:0/16:0); PGP(a-13:0/i-14:0); Phosphate; Pyrophosphate; Water